lactate fermentation to acetate, CO2 and hydrogen (Desulfovibrionales) in Diaphorobacter nitroreducens
Subsystem of Diaphorobacter-nitroreducens (paromita98/RECONSTRUCTION-OF-GENOME-SCALE-METABOLIC-MODEL), a genome-scale metabolic model of Diaphorobacter nitroreducens. It holds 6 reactions and 3 genes.

- 2 Cytochrome c3+ + L-Lactate → 2 H+ + Pyruvate + 2 Cytochrome c2+ in the cytosol. (S)-Lactate:ferricytochrome-c 2-oxidoreductase (EC 1.1.2.3), encoded by NZ_CP016278_1_111074_112201 or NZ_CP016278_1_3990614_3989517.
- H+ + CO2 + Acetyl-CoA + 2 Reducedferredoxin ⇌ Pyruvate + CoA + 2 Oxidizedferredoxin in the cytosol. pyruvate ferredoxin oxidoreductase (EC 1.2.7.1, 1.2.7.2), no gene assigned.
- 2 H+ + Pyruvate + CoA + FMN → CO2 + Acetyl-CoA + FMNH2 in the cytosol. PDH2 (EC 1.2.7.1, 1.2.7.2), no gene assigned.
- Phosphate + Acetyl-CoA ⇌ CoA + Acetylphosphate in the cytosol. acetyl-CoA:phosphate acetyltransferase (EC 2.3.1.8), no gene assigned. KEGG R00230; MetaNetX MNXR103319.
- ATP + Acetate ⇌ ADP + Acetylphosphate in the cytosol. ATP:acetate phosphotransferase (EC 2.7.2.1), encoded by NZ_CP016278_1_829973_831145. KEGG R00315; MetaNetX MNXR95269.
- CoA + 2-Oxobutyrate + 2 Oxidizedferredoxin → H+ + CO2 + Propionyl-CoA + 2 Reducedferredoxin in the cytosol. 2-oxobutanoate:ferredoxin 2-oxidoreductase (CoA-propionylating) (EC 1.2.7.1, 1.2.7.2), no gene assigned.

Genes: NZ_CP016278_1_111074_112201, NZ_CP016278_1_3990614_3989517, NZ_CP016278_1_829973_831145